A KEGG organism pathway
Organism: Mycobacterium tuberculosis HKBS1 (Prokaryotes > Bacteria > Actinomycetota > Mycobacterium)
Derived from the reference map by orthology, which does not show that the pathway is active here.

## Reaction sequence 1
(1) L-Valine <=> 3-Methyl-2-oxobutanoic acid. L-Valine + 2-Oxoglutarate <=> 3-Methyl-2-oxobutanoic acid + L-Glutamate (R01214, EC 2.6.1.42). Catalysed by branched-chain amino acid aminotransferase: ilvE (HKBS1_2336).
(2) 3-Methyl-2-oxobutanoic acid => 2-Dehydropantoate. 5,10-Methylenetetrahydrofolate + 3-Methyl-2-oxobutanoic acid + H2O <=> Tetrahydrofolate + 2-Dehydropantoate (R01226, EC 2.1.2.11). Catalysed by 3-methyl-2-oxobutanoate hydroxymethyltransferase: panB (HKBS1_2353).
(3) 2-Dehydropantoate <=> (R)-Pantoate. (R)-Pantoate + NADP+ <=> 2-Dehydropantoate + NADPH + H+ (R02472, EC 1.1.1.169). Catalysed by 2-dehydropantoate 2-reductase: HKBS1_2722.
(4) New starting compound: L-Aspartate => beta-Alanine. L-Aspartate <=> beta-Alanine + CO2 (R00489, EC 4.1.1.11). Catalysed by aspartate 1-decarboxylase: panD (HKBS1_3814).
(5) (R)-Pantoate + beta-Alanine => Pantothenate. ATP + (R)-Pantoate + beta-Alanine <=> AMP + Diphosphate + Pantothenate (R02473, EC 6.3.2.1). Catalysed by pantoate--beta-alanine ligase: panC (HKBS1_3815).

## Reaction sequence 2
(1) Pantothenate => D-4'-Phosphopantothenate. ATP + Pantothenate <=> ADP + D-4'-Phosphopantothenate (R03018, EC 2.7.1.33). Catalysed by type I pantothenate kinase: coaA (HKBS1_1159); type III pantothenate kinase: HKBS1_3813.
(2) D-4'-Phosphopantothenate => (R)-4'-Phosphopantothenoyl-L-cysteine. CTP + D-4'-Phosphopantothenate + L-Cysteine <=> CMP + Diphosphate + (R)-4'-Phosphopantothenoyl-L-cysteine (R04231, EC 6.3.2.5). Catalysed by phosphopantothenoylcysteine decarboxylase / phosphopantothenate---cysteine ligase: dfp (HKBS1_1485).
(3) (R)-4'-Phosphopantothenoyl-L-cysteine => Pantetheine 4'-phosphate. (R)-4'-Phosphopantothenoyl-L-cysteine <=> Pantetheine 4'-phosphate + CO2 (R03269, EC 4.1.1.36). Catalysed by phosphopantothenoylcysteine decarboxylase / phosphopantothenate---cysteine ligase: dfp.
(4) Pantetheine 4'-phosphate <=> Dephospho-CoA. ATP + Pantetheine 4'-phosphate <=> Diphosphate + Dephospho-CoA (R03035, EC 2.7.7.3). Catalysed by pantetheine-phosphate adenylyltransferase: coaD (HKBS1_3121).
(5) Dephospho-CoA => CoA. ATP + Dephospho-CoA <=> ADP + CoA (R00130, EC 2.7.1.24). Catalysed by dephospho-CoA kinase: coaE (HKBS1_1724).

## Further reactions
3-Aminopropanal => beta-Alanine. 3-Aminopropanal + NAD+ + H2O <=> beta-Alanine + NADH + H+ (R00904, EC 1.2.1.3). Catalysed by aldehyde dehydrogenase (NAD+): HKBS1_0158, HKBS1_0239, aldA (HKBS1_0807).
Pantetheine 4'-phosphate <=> Dephospho-CoA. Dephospho-CoA + H2O <=> Pantetheine 4'-phosphate + AMP (R03036, EC 3.6.1.9). Catalysed by nucleoside triphosphate diphosphatase: mazG (HKBS1_1075).
CoA + Apo-[acyl-carrier protein] => Acyl-carrier protein + Adenosine 3',5'-bisphosphate. CoA + Apo-[acyl-carrier protein] <=> Adenosine 3',5'-bisphosphate + Acyl-carrier protein (R01625, EC 2.7.8.7). Catalysed by holo-[acyl-carrier protein] synthase: acpS (HKBS1_2671); enterobactin synthetase component D / holo-[acyl-carrier protein] synthase: HKBS1_2946.
Acyl-carrier protein => Pantetheine 4'-phosphate + Apo-[acyl-carrier protein]. Acyl-carrier protein + H2O <=> Pantetheine 4'-phosphate + Apo-[acyl-carrier protein] (R01623, EC 3.1.4.14). Catalysed by [acyl-carrier-protein] phosphodiesterase: HKBS1_2947.
Pyruvate => (S)-2-Acetolactate. (S)-2-Acetolactate + CO2 <=> 2 Pyruvate (R00226, EC 2.2.1.6). Catalysed by acetolactate synthase I/II/III large subunit: ilvB1 (HKBS1_3162), ilvB2 (HKBS1_3684), ilvX (HKBS1_3722); acetolactate synthase I/III small subunit: ilvN (HKBS1_3161).
(S)-2-Acetolactate => (R)-2,3-Dihydroxy-3-methylbutanoate. (R)-2,3-Dihydroxy-3-methylbutanoate + NADP+ <=> (S)-2-Acetolactate + NADPH + H+ (R04439, EC 1.1.1.86). Catalysed by ketol-acid reductoisomerase: ilvC (HKBS1_3160).
(R)-2,3-Dihydroxy-3-methylbutanoate => 3-Methyl-2-oxobutanoic acid. (R)-2,3-Dihydroxy-3-methylbutanoate <=> 3-Methyl-2-oxobutanoic acid + H2O (R04441, EC 4.2.1.9). Catalysed by dihydroxy-acid dehydratase: ilvD (HKBS1_0205).
Pantetheine => Pantetheine 4'-phosphate. ATP + Pantetheine <=> ADP + Pantetheine 4'-phosphate (R02971, EC 2.7.1.33). Catalysed by type I pantothenate kinase: coaA; type III pantothenate kinase: HKBS1_3813.
N-((R)-Pantothenoyl)-L-cysteine => (R)-4'-Phosphopantothenoyl-L-cysteine. ATP + N-((R)-Pantothenoyl)-L-cysteine <=> ADP + (R)-4'-Phosphopantothenoyl-L-cysteine (R04391, EC 2.7.1.33). Catalysed by type I pantothenate kinase: coaA; type III pantothenate kinase: HKBS1_3813.

Name of this pathway: Pantothenate and CoA biosynthesis - Mycobacterium tuberculosis HKBS1
KEGG pathway mtq00770
Class: Metabolism > Metabolism of cofactors and vitamins

## Modules complete in this genome
Valine/isoleucine biosynthesis, pyruvate => valine / 2-oxobutanoate => isoleucine (M00019)
Pantothenate biosynthesis, valine/L-aspartate => pantothenate (M00119)
Coenzyme A biosynthesis, pantothenate => CoA (M00120)
